Pathway: Metabolic pathways - Micromonospora cynarisoli HUAS LYJ1
KEGG pathway mcyn01100
Organism: Micromonospora cynarisoli HUAS LYJ1
Genes are placed on KEGG's reference pathway by orthology. The organism may not use every step.
Only part of this genome's gene assignments is listed here.
Class: Pathway map

[UDP-GlcNAc biosynthesis, prokaryotes, Fru-6P => UDP-GlcNAc (module M00909, complete in this genome)]
1) D-Fructose 6-phosphate <=> D-Glucosamine 6-phosphate. Reaction R00768.
2) D-Glucosamine 6-phosphate <=> alpha-D-Glucosamine 1-phosphate. Reaction R02060.
3) alpha-D-Glucosamine 1-phosphate <=> N-Acetyl-alpha-D-glucosamine 1-phosphate. Acetyl-CoA + alpha-D-Glucosamine 1-phosphate <=> CoA + N-Acetyl-alpha-D-glucosamine 1-phosphate (R05332, EC 2.3.1.157). Catalysed by bifunctional UDP-N-acetylglucosamine pyrophosphorylase / glucosamine-1-phosphate N-acetyltransferase: glmU (Q2K16_25195).
4) N-Acetyl-alpha-D-glucosamine 1-phosphate <=> UDP-N-acetyl-alpha-D-glucosamine. UTP + N-Acetyl-alpha-D-glucosamine 1-phosphate <=> Diphosphate + UDP-N-acetyl-alpha-D-glucosamine (R00416, EC 2.7.7.23). Catalysed by bifunctional UDP-N-acetylglucosamine pyrophosphorylase / glucosamine-1-phosphate N-acetyltransferase: glmU.

[Glycine cleavage system (module M00621, partly present)]
1) Glycine + Lipoylprotein <=> [Protein]-S8-aminomethyldihydrolipoyllysine + CO2. Reaction R03425.
2) [Protein]-S8-aminomethyldihydrolipoyllysine + Tetrahydrofolate <=> Dihydrolipoylprotein + 5,10-Methylenetetrahydrofolate + Ammonia (R04125, EC 2.1.2.10). Catalysed by glycine cleavage system T protein (aminomethyltransferase): gcvT (Q2K16_11755).
3) Dihydrolipoylprotein <=> Lipoylprotein. Dihydrolipoylprotein + NAD+ <=> Lipoylprotein + NADH + H+ (R03815, EC 1.8.1.4). Catalysed by dihydrolipoyl dehydrogenase: lpdA (Q2K16_11770).
4) From the substrate of step 2: Glycine + Tetrahydrofolate <=> Ammonia + 5,10-Methylenetetrahydrofolate. Glycine + Tetrahydrofolate + NAD+ <=> 5,10-Methylenetetrahydrofolate + Ammonia + CO2 + NADH + H+ (R01221, EC 1.4.1.27). Catalysed by dihydrolipoyl dehydrogenase: lpdA; glycine cleavage system T protein (aminomethyltransferase): gcvT.

[Methionine degradation (module M00035, partly present)]
1) L-Methionine <=> S-Adenosyl-L-methionine. Orthophosphate + Diphosphate + S-Adenosyl-L-methionine <=> ATP + L-Methionine + H2O (R00177, EC 2.5.1.6). Catalysed by S-adenosylmethionine synthetase: metK (Q2K16_31700).
2) S-Adenosyl-L-methionine <=> S-Adenosyl-L-homocysteine. Reaction R04858.
3) S-Adenosyl-L-homocysteine <=> L-Homocysteine. Reaction R00192.
4) L-Serine + L-Homocysteine <=> L-Cystathionine. L-Serine + L-Homocysteine <=> L-Cystathionine + H2O (R01290, EC 4.2.1.22). Catalysed by cystathionine beta-synthase: Q2K16_00325.

[Pentose phosphate pathway, oxidative phase, glucose-6P => ribulose-5P (module M00006, partly present)]
1) beta-D-Glucose 6-phosphate <=> D-Glucono-1,5-lactone 6-phosphate. Reaction R02736 or R10907.
2) D-Glucono-1,5-lactone 6-phosphate <=> 6-Phospho-D-gluconate. Reaction R02035.
3) 6-Phospho-D-gluconate <=> D-Ribulose 5-phosphate. 6-Phospho-D-gluconate + NADP+ <=> D-Ribulose 5-phosphate + CO2 + NADPH + H+ (R01528, EC 1.1.1.44). Catalysed by 6-phosphogluconate dehydrogenase: gndA (Q2K16_12930), gnd (Q2K16_20380). Alternatively: 6-Phospho-D-gluconate + NAD+ <=> D-Ribulose 5-phosphate + CO2 + NADH + H+ (R10221, EC 1.1.1.343). Catalysed by 6-phosphogluconate dehydrogenase: gndA, gnd.

[Further reactions]
Acetyl-[acyl-carrier protein] + Malonyl-[acyl-carrier protein] <=> Acetoacetyl-[acp]. Acetyl-[acyl-carrier protein] + Malonyl-[acyl-carrier protein] <=> Acetoacetyl-[acp] + CO2 + Acyl-carrier protein (R04355, EC 2.3.1.179). Catalysed by 3-oxoacyl-[acyl-carrier-protein] synthase II: fabF (Q2K16_12300).
Butyryl-[acp] + Malonyl-[acyl-carrier protein] <=> 3-Oxohexanoyl-[acp]. Butyryl-[acp] + Malonyl-[acyl-carrier protein] <=> 3-Oxohexanoyl-[acp] + CO2 + Acyl-carrier protein (R04952, EC 2.3.1.179). Catalysed by 3-oxoacyl-[acyl-carrier-protein] synthase II: fabF.
Hexanoyl-[acp] + Malonyl-[acyl-carrier protein] <=> 3-Oxooctanoyl-[acp]. Hexanoyl-[acp] + Malonyl-[acyl-carrier protein] <=> 3-Oxooctanoyl-[acp] + CO2 + Acyl-carrier protein (R04957, EC 2.3.1.179). Catalysed by 3-oxoacyl-[acyl-carrier-protein] synthase II: fabF.
Octanoyl-[acp] + Malonyl-[acyl-carrier protein] <=> 3-Oxodecanoyl-[acp]. Octanoyl-[acp] + Malonyl-[acyl-carrier protein] <=> 3-Oxodecanoyl-[acp] + CO2 + Acyl-carrier protein (R04960, EC 2.3.1.179). Catalysed by 3-oxoacyl-[acyl-carrier-protein] synthase II: fabF.
Decanoyl-[acp] + Malonyl-[acyl-carrier protein] <=> 3-Oxododecanoyl-[acp]. Decanoyl-[acp] + Malonyl-[acyl-carrier protein] <=> 3-Oxododecanoyl-[acp] + CO2 + Acyl-carrier protein (R04963, EC 2.3.1.179). Catalysed by 3-oxoacyl-[acyl-carrier-protein] synthase II: fabF.
Dodecanoyl-[acyl-carrier protein] + Malonyl-[acyl-carrier protein] <=> 3-Oxotetradecanoyl-[acp]. Dodecanoyl-[acyl-carrier protein] + Malonyl-[acyl-carrier protein] <=> 3-Oxotetradecanoyl-[acp] + CO2 + Acyl-carrier protein (R04726, EC 2.3.1.179). Catalysed by 3-oxoacyl-[acyl-carrier-protein] synthase II: fabF.
Tetradecanoyl-[acp] + Malonyl-[acyl-carrier protein] <=> 3-Oxohexadecanoyl-[acp]. Tetradecanoyl-[acp] + Malonyl-[acyl-carrier protein] <=> 3-Oxohexadecanoyl-[acp] + CO2 + Acyl-carrier protein (R04968, EC 2.3.1.179). Catalysed by 3-oxoacyl-[acyl-carrier-protein] synthase II: fabF.
Acetaldehyde <=> Acetyl-CoA. Acetaldehyde + CoA + NAD+ <=> Acetyl-CoA + NADH + H+ (R00228, EC 1.2.1.10). Catalysed by acetaldehyde dehydrogenase / alcohol dehydrogenase: adhE (Q2K16_17520).
Succinate <=> Succinyl-CoA. ATP + Succinate + CoA <=> ADP + Orthophosphate + Succinyl-CoA (R00405, EC 6.2.1.5). Catalysed by succinyl-CoA synthetase alpha subunit: sucD (Q2K16_15745); succinyl-CoA synthetase beta subunit: sucC (Q2K16_15750).
D-Glyceraldehyde 3-phosphate <=> Glycerone phosphate (R01015, EC 5.3.1.1). Catalysed by triosephosphate isomerase (TIM): tpiA (Q2K16_10415).
7,8-Dihydroneopterin <=> 6-(Hydroxymethyl)-7,8-dihydropterin. 7,8-Dihydroneopterin <=> Glycolaldehyde + 6-(Hydroxymethyl)-7,8-dihydropterin (R03504, EC 4.1.2.25). Catalysed by 7,8-dihydroneopterin aldolase/epimerase/oxygenase: folB (Q2K16_17905).
6-(Hydroxymethyl)-7,8-dihydropterin <=> 6-Hydroxymethyl-7,8-dihydropterin diphosphate. ATP + 6-(Hydroxymethyl)-7,8-dihydropterin <=> AMP + 6-Hydroxymethyl-7,8-dihydropterin diphosphate (R03503, EC 2.7.6.3). Catalysed by 2-amino-4-hydroxy-6-hydroxymethyldihydropteridine diphosphokinase: folK (Q2K16_17900).
6-(Hydroxymethyl)-7,8-dihydropterin <=> Dihydropteroate. 6-(Hydroxymethyl)-7,8-dihydropterin + 4-Aminobenzoate <=> Dihydropteroate + H2O (R03066, EC 2.5.1.15). Catalysed by dihydropteroate synthase: folP (Q2K16_17910).
6-Hydroxymethyl-7,8-dihydropterin diphosphate <=> Dihydropteroate. 6-Hydroxymethyl-7,8-dihydropterin diphosphate + 4-Aminobenzoate <=> Diphosphate + Dihydropteroate (R03067, EC 2.5.1.15). Catalysed by dihydropteroate synthase: folP.
Cobalt-sirohydrochlorin <=> Cobalt-factor III. Cobalt-sirohydrochlorin + S-Adenosyl-L-methionine <=> Cobalt-factor III + S-Adenosyl-L-homocysteine (R05808, EC 2.1.1.151). Catalysed by precorrin-2/cobalt-factor-2 C20-methyltransferase: cobI (Q2K16_05965).
Cobalt-factor III <=> Cobalt-precorrin 4. S-Adenosyl-L-methionine + Cobalt-factor III + Reduced acceptor <=> S-Adenosyl-L-homocysteine + Cobalt-precorrin 4 + Acceptor (R11580, EC 2.1.1.272). Catalysed by cobalt-precorrin 5A hydrolase / cobalt-factor III methyltransferase / precorrin-3B C17-methyltransferase: cobJ (Q2K16_05945).
Cobalt-precorrin 5A <=> Cobalt-precorrin 5B. Cobalt-precorrin 5A + H2O <=> Cobalt-precorrin 5B + Acetaldehyde (R07772, EC 3.7.1.12). Catalysed by cobalt-precorrin 5A hydrolase / cobalt-factor III methyltransferase / precorrin-3B C17-methyltransferase: cobJ.
5'-Phosphoribosyl-N-formylglycinamide <=> 2-(Formamido)-N1-(5'-phosphoribosyl)acetamidine. ATP + 5'-Phosphoribosyl-N-formylglycinamide + L-Glutamine + H2O <=> ADP + Orthophosphate + 2-(Formamido)-N1-(5'-phosphoribosyl)acetamidine + L-Glutamate (R04463, EC 6.3.5.3). Catalysed by phosphoribosylformylglycinamidine synthase subunit PurL: purL (Q2K16_19485).
2-(Formamido)-N1-(5'-phosphoribosyl)acetamidine <=> Aminoimidazole ribotide. ATP + 2-(Formamido)-N1-(5'-phosphoribosyl)acetamidine <=> ADP + Orthophosphate + Aminoimidazole ribotide (R04208, EC 6.3.3.1). Catalysed by phosphoribosylformylglycinamidine cyclo-ligase: purM (Q2K16_19460).
Pyruvate <=> (S)-2-Acetolactate. (S)-2-Acetolactate + CO2 <=> 2 Pyruvate (R00226, EC 2.2.1.6). Catalysed by acetolactate synthase I/III small subunit: ilvN (Q2K16_27755).
2-Oxobutanoate <=> (S)-2-Aceto-2-hydroxybutanoate. Pyruvate + 2-Oxobutanoate <=> (S)-2-Aceto-2-hydroxybutanoate + CO2 (R08648, EC 2.2.1.6). Catalysed by acetolactate synthase I/III small subunit: ilvN.
Phosphoenolpyruvate <=> Pyruvate. ATP + Pyruvate <=> ADP + Phosphoenolpyruvate (R00200, EC 2.7.1.40). Catalysed by pyruvate kinase: pyk (Q2K16_10820).
Precorrin 2 <=> Precorrin 3A. S-Adenosyl-L-methionine + Precorrin 2 <=> S-Adenosyl-L-homocysteine + Precorrin 3A + H+ (R03948, EC 2.1.1.130). Catalysed by precorrin-2/cobalt-factor-2 C20-methyltransferase: cobI.
Precorrin 3B <=> Precorrin 4. S-Adenosyl-L-methionine + Precorrin 3B <=> S-Adenosyl-L-homocysteine + Precorrin 4 (R05180, EC 2.1.1.131). Catalysed by cobalt-precorrin 5A hydrolase / cobalt-factor III methyltransferase / precorrin-3B C17-methyltransferase: cobJ.
L-Histidinol phosphate <=> L-Histidinol. L-Histidinol phosphate + H2O <=> L-Histidinol + Orthophosphate (R03013, EC 3.1.3.15). Catalysed by histidinol-phosphatase: hisN (Q2K16_15005).
L-Glutamate <=> L-Glutamyl-tRNA(Glu). tRNA(Glu) + L-Glutamate + ATP <=> L-Glutamyl-tRNA(Glu) + Diphosphate + AMP (R05578, EC 6.1.1.17). Catalysed by glutamyl-tRNA synthetase: gltX (Q2K16_12235), gltX (Q2K16_22090).
Uroporphyrinogen III <=> Coproporphyrinogen III. Uroporphyrinogen III <=> Coproporphyrinogen III + 4 CO2 (R03197, EC 4.1.1.37). Catalysed by uroporphyrinogen decarboxylase: hemE (Q2K16_29385).
Malonyl-[acp] methyl ester <=> 3-Ketoglutaryl-[acp] methyl ester. Malonyl-[acp] methyl ester + Malonyl-[acyl-carrier protein] <=> 3-Ketoglutaryl-[acp] methyl ester + CO2 + Acyl-carrier protein (R10115, EC 2.3.1.179). Catalysed by 3-oxoacyl-[acyl-carrier-protein] synthase II: fabF.
Glutaryl-[acp] methyl ester <=> 3-Ketopimeloyl-[acp] methyl ester. Glutaryl-[acp] methyl ester + Malonyl-[acyl-carrier protein] <=> 3-Ketopimeloyl-[acp] methyl ester + CO2 + Acyl-carrier protein (R10119, EC 2.3.1.179). Catalysed by 3-oxoacyl-[acyl-carrier-protein] synthase II: fabF.
(2S,4S)-4-Hydroxy-2,3,4,5-tetrahydrodipicolinate <=> 2,3,4,5-Tetrahydrodipicolinate. 2,3,4,5-Tetrahydrodipicolinate + NAD+ + H2O <=> (2S,4S)-4-Hydroxy-2,3,4,5-tetrahydrodipicolinate + NADH + H+ (R04198, EC 1.17.1.8). Catalysed by 4-hydroxy-tetrahydrodipicolinate reductase: dapB (Q2K16_28725).
(2S,4S)-4-Hydroxy-2,3,4,5-tetrahydrodipicolinate <=> 2,3,4,5-Tetrahydrodipicolinate. 2,3,4,5-Tetrahydrodipicolinate + NADP+ + H2O <=> (2S,4S)-4-Hydroxy-2,3,4,5-tetrahydrodipicolinate + NADPH + H+ (R04199, EC 1.17.1.8). Catalysed by 4-hydroxy-tetrahydrodipicolinate reductase: dapB.
LL-2,6-Diaminoheptanedioate <=> meso-2,6-Diaminoheptanedioate (R02735, EC 5.1.1.7). Catalysed by diaminopimelate epimerase: dapF (Q2K16_29070).
D-Xylulose <=> D-Xylulose 5-phosphate. ATP + D-Xylulose <=> ADP + D-Xylulose 5-phosphate (R01639, EC 2.7.1.17). Catalysed by xylulokinase: xylB (Q2K16_14165), xylB (Q2K16_32875).
2,3,4,5-Tetrahydrodipicolinate <=> N-Succinyl-2-L-amino-6-oxoheptanedioate. Succinyl-CoA + 2,3,4,5-Tetrahydrodipicolinate + H2O <=> CoA + N-Succinyl-2-L-amino-6-oxoheptanedioate (R04365, EC 2.3.1.117). Catalysed by 2,3,4,5-tetrahydropyridine-2,6-dicarboxylate N-succinyltransferase: dapD (Q2K16_15395).
Phenylacetyl-CoA <=> 2-(1,2-Epoxy-1,2-dihydrophenyl)acetyl-CoA. Phenylacetyl-CoA + Oxygen + NADPH + H+ <=> 2-(1,2-Epoxy-1,2-dihydrophenyl)acetyl-CoA + H2O + NADP+ (R09838, EC 1.14.13.149). Catalysed by ring-1,2-phenylacetyl-CoA epoxidase subunit PaaD: paaD (Q2K16_22730).
(2S,3R)-3-Hydroxybutane-1,2,3-tricarboxylate <=> Succinate. (2S,3R)-3-Hydroxybutane-1,2,3-tricarboxylate <=> Pyruvate + Succinate (R00409, EC 4.1.3.30). Catalysed by isocitrate/methylisocitrate lyase: aceA (Q2K16_08060).
4-Methyl-2-oxopentanoate + Thiamin diphosphate <=> 3-Methyl-1-hydroxybutyl-ThPP + CO2 (R07601, EC 1.2.4.4). Catalysed by 2-oxoisovalerate dehydrogenase E1 component subunit alpha: pdhA (Q2K16_05635), pdhA (Q2K16_19785).
3-Methyl-1-hydroxybutyl-ThPP + Enzyme N6-(lipoyl)lysine <=> [Dihydrolipoyllysine-residue (2-methylpropanoyl)transferase] S-(3-methylbutanoyl)dihydrolipoyllysine + Thiamin diphosphate (R07602, EC 1.2.4.4). Catalysed by 2-oxoisovalerate dehydrogenase E1 component subunit alpha: pdhA.
Enzyme N6-(dihydrolipoyl)lysine <=> Enzyme N6-(lipoyl)lysine. Enzyme N6-(dihydrolipoyl)lysine + NAD+ <=> Enzyme N6-(lipoyl)lysine + NADH + H+ (R07618, EC 1.8.1.4). Catalysed by dihydrolipoyl dehydrogenase: lpdA.
N-Acetyl-L-glutamate <=> N-Acetyl-L-glutamate 5-phosphate. ATP + N-Acetyl-L-glutamate <=> ADP + N-Acetyl-L-glutamate 5-phosphate (R02649, EC 2.7.2.8). Catalysed by acetylglutamate kinase: argB (Q2K16_31845).
N-Acetyl-L-glutamate 5-phosphate <=> N-Acetyl-L-glutamate 5-semialdehyde. N-Acetyl-L-glutamate 5-semialdehyde + Orthophosphate + NADP+ <=> N-Acetyl-L-glutamate 5-phosphate + NADPH + H+ (R03443, EC 1.2.1.38). Catalysed by N-acetyl-gamma-glutamyl-phosphate reductase: argC (Q2K16_31835).
L-Citrulline + L-Aspartate <=> N-(L-Arginino)succinate. ATP + L-Citrulline + L-Aspartate <=> AMP + Diphosphate + N-(L-Arginino)succinate (R01954, EC 6.3.4.5). Catalysed by argininosuccinate synthase: argG (Q2K16_10005).
7-Carboxy-7-carbaguanine <=> 7-Cyano-7-carbaguanine. 2 ATP + Ammonia + 7-Carboxy-7-carbaguanine <=> 2 AMP + 2 Diphosphate + 7-Cyano-7-carbaguanine (R09978, EC 6.3.4.20). Catalysed by 7-cyano-7-deazaguanine synthase: queC (Q2K16_00820).
2-Dehydro-3-deoxy-D-arabino-heptonate 7-phosphate <=> 3-Dehydroquinate. 2-Dehydro-3-deoxy-D-arabino-heptonate 7-phosphate <=> 3-Dehydroquinate + Orthophosphate (R03083, EC 4.2.3.4). Catalysed by 3-dehydroquinate synthase: aroB (Q2K16_31615).
Acetate <=> Acetyl-CoA. ATP + Acetate + CoA <=> AMP + Diphosphate + Acetyl-CoA (R00235, EC 6.2.1.1). Catalysed by acetyl-CoA synthetase: acs (Q2K16_22950).
Orotate + 5-Phospho-alpha-D-ribose 1-diphosphate <=> Orotidine 5'-phosphate. Orotidine 5'-phosphate + Diphosphate <=> Orotate + 5-Phospho-alpha-D-ribose 1-diphosphate (R01870, EC 2.4.2.10). Catalysed by orotate phosphoribosyltransferase: pyrE (Q2K16_19645).
Isocitrate <=> Glyoxylate. Isocitrate <=> Succinate + Glyoxylate (R00479, EC 4.1.3.1). Catalysed by isocitrate/methylisocitrate lyase: aceA.
(2S)-Lactyl-2-diphospho-5'-guanosine + 7,8-Didemethyl-8-hydroxy-5-deazariboflavin <=> Coenzyme F420-0. 7,8-Didemethyl-8-hydroxy-5-deazariboflavin + (2S)-Lactyl-2-diphospho-5'-guanosine <=> Coenzyme F420-0 + GMP (R09398, EC 2.7.8.28). Catalysed by LPPG:FO 2-phospho-L-lactate transferase: cofD (Q2K16_26160).
7,8-Diaminononanoate <=> Dethiobiotin. ATP + 7,8-Diaminononanoate + CO2 <=> ADP + Orthophosphate + Dethiobiotin (R03182, EC 6.3.3.3). Catalysed by dethiobiotin synthetase: bioD (Q2K16_29645).
L-Threonine <=> 2-Oxobutanoate. L-Threonine <=> 2-Oxobutanoate + Ammonia (R00996, EC 4.3.1.19). Catalysed by threonine dehydratase: ilvA (Q2K16_26045).
4-Fumarylacetoacetate <=> Acetoacetate + Fumarate. Acetoacetate + Fumarate <=> 4-Fumarylacetoacetate + H2O (R01364, EC 3.7.1.2). Catalysed by fumarylacetoacetase: fahA (Q2K16_17695).
GTP <=> (8S)-3',8-Cyclo-7,8-dihydroguanosine 5'-triphosphate. GTP + S-Adenosyl-L-methionine + Reduced acceptor <=> (8S)-3',8-Cyclo-7,8-dihydroguanosine 5'-triphosphate + 5'-Deoxyadenosine + L-Methionine + Acceptor (R09394, EC 4.1.99.22). Catalysed by GTP 3',8-cyclase: moaA (Q2K16_20705).
L-Serine <=> Pyruvate. L-Serine <=> Pyruvate + Ammonia (R00220, EC 4.3.1.19). Catalysed by threonine dehydratase: ilvA.
8-Amino-7-(carboxyamino)nonanoate <=> Dethiobiotin. 8-Amino-7-(carboxyamino)nonanoate + ATP <=> Dethiobiotin + ADP + Orthophosphate (R12934, EC 6.3.3.3). Catalysed by dethiobiotin synthetase: bioD.
L-Glutamate + L-Cysteine <=> gamma-L-Glutamyl-L-cysteine. ATP + L-Glutamate + L-Cysteine <=> ADP + Orthophosphate + gamma-L-Glutamyl-L-cysteine (R00894, EC 6.3.2.2). Catalysed by glutamate---cysteine ligase: egtA (Q2K16_05480).
Xanthosine 5'-phosphate <=> GMP. ATP + Xanthosine 5'-phosphate + Ammonia <=> AMP + Diphosphate + GMP (R01230, EC 6.3.5.2). Catalysed by GMP synthase (glutamine-hydrolysing): guaA (Q2K16_15860).
Xanthosine 5'-phosphate <=> GMP. ATP + Xanthosine 5'-phosphate + L-Glutamine + H2O <=> AMP + Diphosphate + GMP + L-Glutamate (R01231, EC 6.3.5.2). Catalysed by GMP synthase (glutamine-hydrolysing): guaA.
Sulfate <=> Adenylyl sulfate. ATP + Sulfate <=> Diphosphate + Adenylyl sulfate (R00529, EC 2.7.7.4). Catalysed by sulfate adenylyltransferase subunit 2: cysD (Q2K16_07360), cysD (Q2K16_25220).
alpha-D-Glucose 6-phosphate <=> D-Glucose 1-phosphate. D-Glucose 1-phosphate <=> alpha-D-Glucose 6-phosphate (R00959, EC 5.4.2.2). Catalysed by phosphoglucomutase: pgm (Q2K16_30675).
D-Glucose 1-phosphate <=> D-Glucose 6-phosphate (R08639, EC 5.4.2.2). Catalysed by phosphoglucomutase: pgm.
Ubiquinone + NADH + H+ => Ubiquinol + NAD+. Ubiquinone + NADH + H+ + 4 H+ <=> Ubiquinol + NAD+ + 4 H+ (R11945, EC 7.1.1.2). Catalysed by NADH-quinone oxidoreductase subunit F: nuoF (Q2K16_22805).
D-Ribose 5-phosphate + D-Glyceraldehyde 3-phosphate + L-Glutamine <=> Pyridoxal phosphate. D-Ribose 5-phosphate + D-Glyceraldehyde 3-phosphate + L-Glutamine <=> Pyridoxal phosphate + L-Glutamate + 3 H2O + Orthophosphate (R10089, EC 4.3.3.6). Catalysed by pyridoxal 5'-phosphate synthase pdxS subunit: pdxS (Q2K16_31315).
2-Oxoadipate <=> Glutaryl-CoA. 2-Oxoadipate + CoA + NAD+ <=> Glutaryl-CoA + CO2 + NADH + H+ (R01933, EC 1.2.1.-). Catalysed by dihydrolipoyl dehydrogenase: lpdA.
Malonyl-[acyl-carrier protein] + Hexadecanoyl-[acp] <=> 3-Oxostearoyl-[acp]. Hexadecanoyl-[acp] + Malonyl-[acyl-carrier protein] <=> 3-Oxostearoyl-[acp] + Acyl-carrier protein + CO2 (R07762, EC 2.3.1.179). Catalysed by 3-oxoacyl-[acyl-carrier-protein] synthase II: fabF.
Acetate <=> Acetyl adenylate. ATP + Acetate <=> Diphosphate + Acetyl adenylate (R00316, EC 6.2.1.1). Catalysed by acetyl-CoA synthetase: acs.
Acetyl adenylate <=> Acetyl-CoA. Acetyl adenylate + CoA <=> AMP + Acetyl-CoA (R00236, EC 6.2.1.1). Catalysed by acetyl-CoA synthetase: acs.
Pyruvate <=> Acetyl-CoA. Pyruvate + CoA + NAD+ <=> Acetyl-CoA + CO2 + NADH + H+ (R00209, EC 1.2.1.104). Catalysed by dihydrolipoyl dehydrogenase: lpdA.
Phosphoenolpyruvate <=> Pyruvate. Nucleoside triphosphate + Pyruvate <=> NDP + Phosphoenolpyruvate (R02320, EC 2.7.1.40). Catalysed by pyruvate kinase: pyk.
Enolpyruvoyl-2-diphospho-5'-guanosine <=> Dehydro coenzyme F420-0. Enolpyruvoyl-2-diphospho-5'-guanosine + 7,8-Didemethyl-8-hydroxy-5-deazariboflavin <=> GMP + Dehydro coenzyme F420-0 (R12648, EC 2.7.8.28). Catalysed by LPPG:FO 2-phospho-L-lactate transferase: cofD.
2-Oxoglutarate <=> Succinyl-CoA. 2-Oxoglutarate + CoA + NAD+ <=> Succinyl-CoA + CO2 + NADH + H+ (R08549, EC 1.2.1.105). Catalysed by dihydrolipoyl dehydrogenase: lpdA.
Itaconate <=> Itaconyl-CoA. ATP + Itaconate + CoA <=> ADP + Orthophosphate + Itaconyl-CoA (R02404, EC 6.2.1.5). Catalysed by succinyl-CoA synthetase alpha subunit: sucD; succinyl-CoA synthetase beta subunit: sucC.
GDP <=> GTP. GTP + Pyruvate <=> GDP + Phosphoenolpyruvate (R00430, EC 2.7.1.40). Catalysed by pyruvate kinase: pyk.
Guanine <=> GMP. GMP + Diphosphate <=> Guanine + 5-Phospho-alpha-D-ribose 1-diphosphate (R01229, EC 2.4.2.8). Catalysed by hypoxanthine phosphoribosyltransferase: hpt (Q2K16_17975).
Xanthine <=> Xanthosine 5'-phosphate. Xanthosine 5'-phosphate + Diphosphate <=> Xanthine + 5-Phospho-alpha-D-ribose 1-diphosphate (R02142, EC 2.4.2.8). Catalysed by hypoxanthine phosphoribosyltransferase: hpt.
dATP <=> dADP. dATP + Pyruvate <=> dADP + Phosphoenolpyruvate (R01138, EC 2.7.1.40). Catalysed by pyruvate kinase: pyk.
IMP <=> Hypoxanthine. IMP + Diphosphate <=> Hypoxanthine + 5-Phospho-alpha-D-ribose 1-diphosphate (R01132, EC 2.4.2.8). Catalysed by hypoxanthine phosphoribosyltransferase: hpt.
3-Methyl-2-oxobutanoic acid <=> [Dihydrolipoyllysine-residue (2-methylpropanoyl)transferase] S-(2-methylpropanoyl)dihydrolipoyllysine. 3-Methyl-2-oxobutanoic acid + Enzyme N6-(lipoyl)lysine <=> [Dihydrolipoyllysine-residue (2-methylpropanoyl)transferase] S-(2-methylpropanoyl)dihydrolipoyllysine + CO2 (R01701, EC 1.2.4.4). Catalysed by 2-oxoisovalerate dehydrogenase E1 component subunit alpha: pdhA.
2-Oxobutanoate <=> 2-(alpha-Hydroxypropyl)thiamine diphosphate. 2-Oxobutanoate + Thiamin diphosphate <=> 2-(alpha-Hydroxypropyl)thiamine diphosphate + CO2 (R10996, EC 1.2.4.4). Catalysed by 2-oxoisovalerate dehydrogenase E1 component subunit alpha: pdhA.
2-(alpha-Hydroxypropyl)thiamine diphosphate <=> Enzyme N6-(S-propyldihydrolipoyl)lysine. 2-(alpha-Hydroxypropyl)thiamine diphosphate + Enzyme N6-(lipoyl)lysine <=> Enzyme N6-(S-propyldihydrolipoyl)lysine + Thiamin diphosphate (R10997, EC 1.2.4.4). Catalysed by 2-oxoisovalerate dehydrogenase E1 component subunit alpha: pdhA.
(S)-3-Methyl-2-oxopentanoic acid <=> [Dihydrolipoyllysine-residue (2-methylpropanoyl)transferase] S-(2-methylbutanoyl)dihydrolipoyllysine. (S)-3-Methyl-2-oxopentanoic acid + Enzyme N6-(lipoyl)lysine <=> [Dihydrolipoyllysine-residue (2-methylpropanoyl)transferase] S-(2-methylbutanoyl)dihydrolipoyllysine + CO2 (R04225, EC 1.2.4.4). Catalysed by 2-oxoisovalerate dehydrogenase E1 component subunit alpha: pdhA.
L-Serine <=> L-Cysteine. L-Serine + Hydrogen sulfide <=> L-Cysteine + H2O (R00891, EC 4.2.1.22). Catalysed by cystathionine beta-synthase: Q2K16_00325.
Uroporphyrinogen I <=> Coproporphyrinogen I. Uroporphyrinogen I <=> Coproporphyrinogen I + 4 CO2 (R04972, EC 4.1.1.37). Catalysed by uroporphyrinogen decarboxylase: hemE.
alpha-D-Ribose 1-phosphate <=> D-Ribose 5-phosphate (R01057, EC 5.4.2.2). Catalysed by phosphoglucomutase: pgm.
Menaquinone <=> Menaquinol. Menaquinone + H+ + NADH <=> Menaquinol + NAD+ (R02964, EC 1.6.5.2). Catalysed by NAD(P)H dehydrogenase (quinone): wrbA (Q2K16_09855).
dGDP <=> dGTP. dGTP + Pyruvate <=> dGDP + Phosphoenolpyruvate (R01858, EC 2.7.1.40). Catalysed by pyruvate kinase: pyk.
Links Enzyme N6-(lipoyl)lysine + 4-Methyl-2-oxopentanoate and [Dihydrolipoyllysine-residue (2-methylpropanoyl)transferase] S-(3-methylbutanoyl)dihydrolipoyllysine. 4-Methyl-2-oxopentanoate + Enzyme N6-(lipoyl)lysine <=> [Dihydrolipoyllysine-residue (2-methylpropanoyl)transferase] S-(3-methylbutanoyl)dihydrolipoyllysine + CO2 (R01702, EC 1.2.4.4). Catalysed by 2-oxoisovalerate dehydrogenase E1 component subunit alpha: pdhA.
7,8-Diaminononanoate <=> 8-Amino-7-(carboxyamino)nonanoate. 7,8-Diaminononanoate + CO2 <=> 8-Amino-7-(carboxyamino)nonanoate (R12933, EC 6.3.3.3). Catalysed by dethiobiotin synthetase: bioD.
Propanoate <=> Propanoyl-CoA. ATP + Propanoate + CoA <=> AMP + Diphosphate + Propanoyl-CoA (R00925, EC 6.2.1.1). Catalysed by acetyl-CoA synthetase: acs.
3,4-Dihydroxymandelaldehyde <=> 3,4-Dihydroxyphenylethyleneglycol. 3,4-Dihydroxyphenylethyleneglycol + NAD+ <=> 3,4-Dihydroxymandelaldehyde + NADH + H+ (R04880, EC 1.1.1.1). Catalysed by acetaldehyde dehydrogenase / alcohol dehydrogenase: adhE.
Cys-Gly <=> Glycine + L-Cysteine. Cys-Gly + H2O <=> L-Cysteine + Glycine (R00899, EC 3.4.11.2). Catalysed by aminopeptidase N: pepN (Q2K16_13395).
R-S-Cysteinylglycine <=> S-Substituted L-cysteine. R-S-Cysteinylglycine + H2O <=> S-Substituted L-cysteine + Glycine (R04951, EC 3.4.11.2). Catalysed by aminopeptidase N: pepN.
Ethanol <=> Acetaldehyde. Ethanol + NAD+ <=> Acetaldehyde + NADH + H+ (R00754, EC 1.1.1.1). Catalysed by acetaldehyde dehydrogenase / alcohol dehydrogenase: adhE.
Butanal <=> Butanoyl-CoA. Butanal + CoA + NAD+ <=> Butanoyl-CoA + NADH + H+ (R01172, EC 1.2.1.10). Catalysed by acetaldehyde dehydrogenase / alcohol dehydrogenase: adhE.
Phylloquinone <=> Phylloquinol. Phylloquinone + NADH + H+ <=> Phylloquinol + NAD+ (R03816, EC 1.6.5.2). Catalysed by NAD(P)H dehydrogenase (quinone): wrbA.
Glutaminyl-tRNA <=> L-Glutamyl-tRNA(Gln). Glutaminyl-tRNA + L-Glutamate + Orthophosphate + ADP <=> L-Glutamyl-tRNA(Gln) + L-Glutamine + ATP + H2O (R03905, EC 6.3.5.7). Catalysed by aspartyl-tRNA(Asn)/glutamyl-tRNA(Gln) amidotransferase subunit B: gatB (Q2K16_27645).
trans-3-Chloroallyl aldehyde <=> trans-3-Chloro-2-propene-1-ol. trans-3-Chloro-2-propene-1-ol + NAD+ <=> trans-3-Chloroallyl aldehyde + NADH + H+ (R05233, EC 1.1.1.1). Catalysed by acetaldehyde dehydrogenase / alcohol dehydrogenase: adhE.
cis-3-Chloroallyl aldehyde <=> cis-3-Chloro-2-propene-1-ol. cis-3-Chloro-2-propene-1-ol + NAD+ <=> cis-3-Chloroallyl aldehyde + NADH + H+ (R05234, EC 1.1.1.1). Catalysed by acetaldehyde dehydrogenase / alcohol dehydrogenase: adhE.
Cobalt-precorrin 3 <=> Cobalt-precorrin 4. Cobalt-precorrin 3 + S-Adenosyl-L-methionine <=> Cobalt-precorrin 4 + S-Adenosyl-L-homocysteine (R05809, EC 2.1.1.131). Catalysed by cobalt-precorrin 5A hydrolase / cobalt-factor III methyltransferase / precorrin-3B C17-methyltransferase: cobJ.
(S)-2-Aminobutanoate <=> gamma-L-Glutamyl-L-2-aminobutyrate. ATP + L-Glutamate + (S)-2-Aminobutanoate <=> ADP + Orthophosphate + gamma-L-Glutamyl-L-2-aminobutyrate (R10993, EC 6.3.2.2). Catalysed by glutamate---cysteine ligase: egtA.
Acyl-[acyl-carrier protein] + Malonyl-[acyl-carrier protein] <=> 3-Oxoacyl-[acyl-carrier protein] + CO2 + Acyl-carrier protein (R02768, EC 2.3.1.179). Catalysed by 3-oxoacyl-[acyl-carrier-protein] synthase II: fabF.

[Other genes on the map]
atpA (Q2K16_14425): F-type H+/Na+-transporting ATPase subunit alpha [K02111; EC 7.1.2.2, 7.2.2.1]
coxB (Q2K16_11655): cytochrome c oxidase subunit II [K02275; EC 7.1.1.9]

[Modules complete in this genome]
De novo purine biosynthesis, PRPP + glutamine => IMP (M00048)
NADH:quinone oxidoreductase, prokaryotes (M00144)
Cytochrome c oxidase, prokaryotes (M00155)
UDP-Glc biosynthesis, Glc => UDP-Glc (M00549)
Isoleucine biosynthesis, threonine => 2-oxobutanoate => isoleucine (M00570)
F-type ATPase, prokaryotes and chloroplasts (M00157)
UDP-GlcNAc biosynthesis, prokaryotes, Fru-6P => UDP-GlcNAc (M00909)
UDP-MurNAc biosynthesis, Fru-6P => UDP-MurNAc (M00995)
Ornithine-ammonia cycle (M00978)
